Lactobacillus plantarum strain P22 (Tjmoutinho/Lactobacillus): Anthocyanin biosynthesis
Organism: Lactiplantibacillus plantarum
6 reactions and 1 gene.
The model file names no subsystems; reactions are grouped by the subsystem or pathway that their identifiers have in BiGG, VMH, KEGG or MetaCyc, so a group may be only a fragment of its pathway.

reaction | equation | compartment | EC | gene rule | PMID
hydroxycinnamoyl-CoA:anthocyanidin 3,5-diglucoside 5-O-glucoside-6'''-O-hydroxycinnamoyltransferase | 4-Coumaroyl-CoA + Pelargonin <=> CoA + Pelargonidin 3-O-beta-D-glucoside 5-O-(6-coumaroyl-beta-D-glucoside) | cytosol | 2.3.1.153 | 1590_._325_._peg_._1397 | -
hydroxycinnamoyl-CoA:anthocyanidin 3,5-diglucoside 5-O-glucoside-6'''-O-hydroxycinnamoyltransferase | Caffeoyl-CoA + Cyanin <=> CoA + Cyanidin 3-glucoside 5-caffeoylglucoside | cytosol | 2.3.1.153 | 1590_._325_._peg_._1397 | -
hydroxycinnamoyl-CoA:anthocyanidin 3,5-diglucoside 5-O-glucoside-6'''-O-hydroxycinnamoyltransferase | Caffeoyl-CoA + Delphin <=> CoA + Delphinidin 3-glucoside 5-caffoyl-glucoside | cytosol | 2.3.1.153 | 1590_._325_._peg_._1397 | -
hydroxycinnamoyl-CoA:anthocyanidin 3,5-diglucoside 5-O-glucoside-6'''-O-hydroxycinnamoyltransferase | 4-Coumaroyl-CoA + Delphin <=> CoA + Delphinidin 3-O-beta-D-glucoside 5-O-(6-coumaroyl-beta-D-glucoside) | cytosol | 2.3.1.153 | 1590_._325_._peg_._1397 | -
hydroxycinnamoyl-CoA:anthocyanidin 3,5-diglucoside 5-O-glucoside-6'''-O-hydroxycinnamoyltransferase | Caffeoyl-CoA + Pelargonin <=> CoA + Pelargonidin 3-glucoside 5-caffeoylglucoside | cytosol | 2.3.1.153 | 1590_._325_._peg_._1397 | -
hydroxycinnamoyl-CoA:anthocyanidin 3,5-diglucoside 5-O-glucoside-6'''-O-hydroxycinnamoyltransferase | 4-Coumaroyl-CoA + Cyanin <=> CoA + Cyanidin 3-O-beta-D-glucoside 5-O-(6-coumaroyl-beta-D-glucoside) | cytosol | 2.3.1.153 | 1590_._325_._peg_._1397 | -